Alcanivorax-pacificus (paromita98/RECONSTRUCTION-OF-GENOME-SCALE-METABOLIC-MODEL): 1,3-propanediol biosynthesis (engineered)
Organism: Isoalcanivorax pacificus
28 reactions and 2 genes.

1. ATP:D-glucose 6-phosphotransferase (rxn00216_c0), EC 2.7.1.1, 2.7.1.2
   ATP + D-Glucose => H+ + ADP + D-glucose-6-phosphate  (cytosol)

2. D-glucose-6-phosphate aldose-ketose-isomerase (rxn00558_c0), EC 5.3.1.9
   D-glucose-6-phosphate <=> D-fructose-6-phosphate  (cytosol)
   Genes: NZ_CP004387_1_2322326_2320737

3. ATP:D-fructose-6-phosphate 1-phosphotransferase (rxn00545_c0), EC 2.7.1.11
   ATP + D-fructose-6-phosphate => H+ + ADP + D-fructose-1,6-bisphosphate  (cytosol)

4. D-fructose-1,6-bisphosphate D-glyceraldehyde-3-phosphate-lyase (glycerone-phosphate-forming) (rxn00786_c0), EC 4.1.2.13, 4.1.2.7
   D-fructose-1,6-bisphosphate <=> Glycerone-phosphate + Glyceraldehyde3-phosphate  (cytosol)

5. sn-Glycerol-3-phosphate:NAD+ 2-oxidoreductase (rxn00611_c0), EC 1.1.1.8
   H+ + NADH + Glycerone-phosphate => NAD + Glycerol-3-phosphate  (cytosol)
   Genes: NZ_CP004387_1_1795828_1796835

6. Sedoheptulose 1,7-bisphosphate D-glyceraldehyde-3-phosphate-lyase (rxn01334_c0), EC 4.1.2.13, 4.1.2.7
   Sedoheptulose 1,7-bisphosphate <=> Glycerone-phosphate + D-Erythrose4-phosphate  (cytosol)

7. D-Fructose 1-phosphate D-glyceraldehyde-3-phosphate-lyase (rxn01870_c0), EC 4.1.2.13, 4.1.2.7
   D-fructose-1-phosphate <=> Glycerone-phosphate + D-Glyceraldehyde  (cytosol)

8. beta-D-fructose-1,6-bisphosphate D-glyceraldehyde-3-phosphate-lyase (glycerone-phosphate-forming) (rxn15116_c0), EC 4.1.2.13, 4.1.2.7
   1,6-di-O-phosphonato-beta-D-fructofuranose <=> Glycerone-phosphate + Glyceraldehyde3-phosphate  (cytosol)

9. CTP:D-fructose-6-phosphate 1-phosphotransferase (rxn00554_c0), EC 2.7.1.11
   CTP + D-fructose-6-phosphate => H+ + CDP + D-fructose-1,6-bisphosphate  (cytosol)

10. UTP:D-fructose-6-phosphate 1-phosphotransferase (rxn00556_c0), EC 2.7.1.11
   UTP + D-fructose-6-phosphate => H+ + UDP + D-fructose-1,6-bisphosphate  (cytosol)

11. ITP:D-fructose-6-phosphate 1-phosphotransferase (rxn00557_c0), EC 2.7.1.11
   ITP + D-fructose-6-phosphate => H+ + IDP + D-fructose-1,6-bisphosphate  (cytosol)

12. beta-D-Glucose 6-phosphate ketol-isomerase (rxn02380_c0), EC 5.3.1.9
   beta-D-Glucose 6-phosphate <=> D-fructose-6-phosphate  (cytosol)
   Genes: NZ_CP004387_1_2322326_2320737

13. alpha-D-Glucose 6-phosphate ketol-isomerase (rxn01977_c0), EC 5.3.1.9
   D-glucose-6-phosphate <=> beta-D-Glucose 6-phosphate  (cytosol)
   Genes: NZ_CP004387_1_2322326_2320737

14. ATP:beta-D-glucose 6-phosphotransferase (rxn01169_c0), EC 2.7.1.1, 2.7.1.2
   ATP + beta-D-Glucose => H+ + ADP + beta-D-Glucose 6-phosphate  (cytosol)

15. ATP:Sedoheptulose 7-phosphate 1-phosphotransferase (rxn01343_c0), EC 2.7.1.11
   ATP + Sedoheptulose7-phosphate => H+ + ADP + Sedoheptulose 1,7-bisphosphate  (cytosol)

16. CTP:Sedoheptulose 7-phosphate 1-phosphotransferase (rxn01346_c0), EC 2.7.1.11
   CTP + Sedoheptulose7-phosphate => H+ + CDP + Sedoheptulose 1,7-bisphosphate  (cytosol)

17. UTP:Sedoheptulose 7-phosphate 1-phosphotransferase (rxn01347_c0), EC 2.7.1.11
   UTP + Sedoheptulose7-phosphate => H+ + UDP + Sedoheptulose 1,7-bisphosphate  (cytosol)

18. ITP:Sedoheptulose 7-phosphate 1-phosphotransferase (rxn01348_c0), EC 2.7.1.11
   ITP + Sedoheptulose7-phosphate => H+ + IDP + Sedoheptulose 1,7-bisphosphate  (cytosol)

19. ATP:D-tagatose-6-phosphate 1-phosphotransferase (rxn02314_c0), EC 2.7.1.11
   ATP + D-Tagatose 6-phosphate => H+ + ADP + D-Tagatose 1,6-biphosphate  (cytosol)

20. CTP:D-Tagatose 6-phosphate 1-phosphotransferase (rxn02315_c0), EC 2.7.1.11
   CTP + D-Tagatose 6-phosphate => H+ + CDP + D-Tagatose 1,6-biphosphate  (cytosol)

21. UTP:D-Tagatose 6-phosphate 1-phosphotransferase (rxn02316_c0), EC 2.7.1.11
   UTP + D-Tagatose 6-phosphate => H+ + UDP + D-Tagatose 1,6-biphosphate  (cytosol)

22. ITP:D-Tagatose 6-phosphate 1-phosphotransferase (rxn02317_c0), EC 2.7.1.11
   ITP + D-Tagatose 6-phosphate => H+ + IDP + D-Tagatose 1,6-biphosphate  (cytosol)

23. ATP:alpha-D-glucose 6-phosphotransferase (rxn15249_c0), EC 2.7.1.1, 2.7.1.2
   ATP + ALPHA-D-GLUCOSE => H+ + ADP + 6-O-phosphonato-alpha-D-glucopyranose  (cytosol)

24. alpha-D-Glucose 6-phosphate ketol-isomerase (rxn15364_c0), EC 5.3.1.9
   6-O-phosphonato-alpha-D-glucopyranose <=> 6-O-phosphonato-beta-D-fructofuranose  (cytosol)
   Genes: NZ_CP004387_1_2322326_2320737

25. CTP:D-fructose-6-phosphate 1-phosphotransferase (rxn15063_c0), EC 2.7.1.11
   CTP + 6-O-phosphonato-beta-D-fructofuranose => H+ + CDP + 1,6-di-O-phosphonato-beta-D-fructofuranose  (cytosol)

26. UTP:D-fructose-6-phosphate 1-phosphotransferase (rxn15065_c0), EC 2.7.1.11
   UTP + 6-O-phosphonato-beta-D-fructofuranose => H+ + UDP + 1,6-di-O-phosphonato-beta-D-fructofuranose  (cytosol)

27. ITP:D-fructose-6-phosphate 1-phosphotransferase (rxn15066_c0), EC 2.7.1.11
   ITP + 6-O-phosphonato-beta-D-fructofuranose => H+ + IDP + 1,6-di-O-phosphonato-beta-D-fructofuranose  (cytosol)

28. ATP:D-fructose-6-phosphate 1-phosphotransferase (rxn15493_c0), EC 2.7.1.11
   ATP + 6-O-phosphonato-beta-D-fructofuranose => H+ + ADP + 1,6-di-O-phosphonato-beta-D-fructofuranose  (cytosol)

Genes: NZ_CP004387_1_2322326_2320737, NZ_CP004387_1_1795828_1796835